Cardiolipin Biosynthesis CL(15:0/15:1(9Z)/16:1(11Z)/26:1(9Z)) (SMP0010811, PW011669)

Organism: Saccharomyces cerevisiae
Category: Metabolite Pathway / Metabolic

Description
The biosynthesis of cardiolipin (CL) begins in the endoplasmic reticulum. Glycerone phosphate interacts with an NADPH resulting in the release of NADP and glycerol 3-phosphate. Glycerol 3-phosphate reacts with glycerol-3-phosphate O-acyltransferase resulting in the release of 1-acyl-sn-glycerol 3-phosphate (lysophosphatidic acid or LysoPA). The resulting compound reacts with an acyl-CoA via lysophosphatidate acyltransferase, resulting in the release of a phosphatidic acid (PA or 1,2-diacyl-sn-glycerol 3-phosphate). Phosphatidic acid is transported to the mitochondrial outer membrane. Once in, it gets transported into the mitochondrial inner membrane. The phosphatidic acid reacts with cytidine triphosphate through a phosphatidate cytidyltransferase resulting in the release of a CDP-diacylglycerol (CDP-DG). The resulting compound reacts with a glycerol 3-phosphate through a CDP-diacylglycerol-glycerol-3-phosphate 3-phosphatidyltransferase resulting in the release of cytidine monophosphate and phosphatidylglycerophosphate (PGP). PGP reacts with phosphatidylglycerophosphatase GEP4 resulting in the release of phosphatidylglycerol (PG). PG reacts with a CDP-DG through a cardiolipin synthase resulting in the release of CL and cytidine monophosphate. Cardiolipin remodelling begins with the removal of an acyl chain to form 1-monolysocardiolipin (1-MLCL) via the lipase Cld1p. This is followed by the enzyme Taz1p transferring an acyl chain from a phospholipid (e.g. phosphatidylcholine) to reform cardiolipin.

Reactions and transport
1. Hydrogen Ion + Glycerone phosphate + NADPH => NADP + Glycerol 3-phosphate
2. (2E)-Hexadecenoyl-CoA + Glycerol 3-phosphate => Coenzyme A + 1-palmitoylglycerol 3-phosphate; catalyst: Glycerol-3-phosphate O-acyltransferase (GPT2, SCT1)
3. Palmityl-CoA + 1-palmitoylglycerol 3-phosphate => Coenzyme A + PA(15:0/15:1(9Z)); catalyst: oleoyl-CoA: lysophosphatidate acyltransferase (LOA1, ALE1, TGL4, SLC1, TGL5)
4. Transport: PA(15:0/15:1(9Z)) [Mitochondrial Outer Membrane] => PA(15:0/15:1(9Z)) [Inner Membrane]; transporter: Ups1/Mdm35p heterodimer (UPS1, MDM35)
5. Transport: PA(15:0/15:1(9Z)) [Endoplasmic Reticulum] => PA(15:0/15:1(9Z)) [Mitochondrial Outer Membrane]; transporter: ERMES COMPLEX (MMM1, MDM12, MDM10, MDM34)
6. PA(15:0/15:1(9Z)) + Cytidine triphosphate + Hydrogen Ion => CDP-DG(15:0/15:1(9Z)) + Pyrophosphate; catalyst: Phosphatidate cytidylyltransferase (CDS1, TAM41); EC 2.7.7.41
7. CDP-DG(15:0/15:1(9Z)) + Glycerol 3-phosphate => PGP(15:0/15:1(9Z)) + Cytidine monophosphate + Hydrogen Ion; catalyst: CDP-diacylglycerol--glycerol-3-phosphate 3-phosphatidyltransferase (PGS1); EC 2.7.8.5
8. PGP(15:0/15:1(9Z)) + Water => PG(15:0/15:1(9Z)) + Phosphate; catalyst: Phosphatidylglycerophosphatase GEP4, mitochondrial (GEP4); EC 3.1.3.27
9. PG(15:0/15:1(9Z)) + CDP-DG(16:1(11Z)/26:1(9Z)) => Cytidine monophosphate + Hydrogen Ion + CL(15:0/15:1(9Z)/16:1(11Z)/26:1(9Z)); catalyst: Cardiolipin synthase (CMP-forming) (CRD1); EC 2.7.8.41
10. CL(15:0/15:1(9Z)/16:1(11Z)/26:1(9Z)) => CL(15:0/15:1(9Z)/16:1(11Z)/26:1(9Z)) (the change is not specified)
11. CL(15:0/15:1(9Z)/16:1(11Z)/26:1(9Z)) => 1-MLCL(0:0/16:0/16:0/16:0); catalyst: lipase Cldp1 (CENPK1137D_3078)
12. 1-MLCL(0:0/16:0/16:0/16:0) => 2-MLCL(16:0/16:0/16:0/0:0)
13. 2-MLCL(16:0/16:0/16:0/0:0) => 2-MLCL(16:0/16:0/16:0/0:0) (the change is not specified)
14. 2-MLCL(16:0/16:0/16:0/0:0) => CL(15:0/15:1(9Z)/16:1(11Z)/26:1(9Z)); catalyst: transacylase Taz1p (CENPK1137D_1833)

Proteins
Glycerol-3-phosphate O-acyltransferase 2 (GPT2, P36148); Glycerol-3-phosphate O-acyltransferase 1 (SCT1, P32784); acyl-CoA:lyso-phospholipid acyltransferase (ALE1, Q08548); Probable 1-acyl-sn-glycerol-3-phosphate acyltransferase (SLC1, P33333); Lipase 4 (TGL4, P36165); Lysophosphatidic acid:oleoyl-CoA acyltransferase 1 (LOA1, Q06508); Lipase 5 (TGL5, Q12043); CDP-diacylglycerol--glycerol-3-phosphate 3-phosphatidyltransferase (PGS1, P25578); Phosphatidate cytidylyltransferase, mitochondrial (TAM41, P53230); Phosphatidylglycerophosphatase GEP4, mitochondrial (GEP4, P38812); Protein UPS1, mitochondrial (UPS1, Q05776); Mitochondrial distribution and morphology protein 34 (MDM34, P53083); Phosphatidate cytidylyltransferase (CDS1, P38221); Mitochondrial distribution and morphology protein 35 (MDM35, O60200); Maintenance of mitochondrial morphology protein 1 (MMM1, P41800); Mitochondrial distribution and morphology protein 10 (MDM10, P18409); Mitochondrial distribution and morphology protein 12 (MDM12, Q92328); Cardiolipin synthase (CMP-forming) (CRD1, Q07560); lipase Cldp1 (CENPK1137D_3078, N1P9W4); transacylase Taz1p (CENPK1137D_1833, N1NWI7)

Metabolites
(2E)-Hexadecenoyl-CoA; 1-MLCL(0:0/16:0/16:0/16:0); 1-palmitoylglycerol 3-phosphate; 2-MLCL(16:0/16:0/16:0/0:0); CDP-DG(15:0/15:1(9Z)); CDP-DG(16:1(11Z)/26:1(9Z)); CL(15:0/15:1(9Z)/16:1(11Z)/26:1(9Z)); Coenzyme A; Cytidine monophosphate; Cytidine triphosphate; Glycerol 3-phosphate; Glycerone phosphate; Hydrogen Ion; NADP; NADPH; PA(15:0/15:1(9Z)); PG(15:0/15:1(9Z)); PGP(15:0/15:1(9Z)); Palmityl-CoA; Phosphate; Pyrophosphate; Water

References
PMID 8196651, PMID 7961476, PMID 15210723, PMID 7476212, PMID 8789261, PMID 9169874, PMID 11544256, PMID 8196765, PMID 24374639, PMID 7608137, PMID 1332308, PMID 8972579, PMID 8203164